Polycyclic aromatic hydrocarbon degradation - Rhodococcus sp. BH4
KEGG pathway rhbh00624
Organism: Rhodococcus sp. BH4 (Prokaryotes > Bacteria > Actinomycetota > Rhodococcus)
Genes are placed on KEGG's reference pathway by orthology. The organism may not use every step.
Only part of this genome's gene assignments is listed here.
Class: Metabolism > Xenobiotics biodegradation and metabolism

[Reactions]
- 3,4-Dihydroxybenzoate => 3-Carboxy-cis,cis-muconate. 3,4-Dihydroxybenzoate + Oxygen <=> 3-Carboxy-cis,cis-muconate (R01631, EC 1.13.11.3). Catalysed by protocatechuate 3,4-dioxygenase, alpha subunit: A0W34_25360; protocatechuate 3,4-dioxygenase, beta subunit: A0W34_25355.
